Glyoxylate Metabolism in Escherichia coli str. K-12 substr. MG1655
Subsystem of results_no_weight_file (opencobra/cobratoolbox), a genome-scale metabolic model of Escherichia coli str. K-12 substr. MG1655. It holds 4 reactions and 4 genes.

1. glyoxalate carboligase, EC 4.1.1.47
   2 Glyoxylate + H+ → 2-Hydroxy-3-oxopropanoate + CO2  (cytosol)
   Genes: gcl

2. glycerate kinase, EC 2.7.1.31
   ATP + (R)-Glycerate → 3-Phospho-D-glycerate + ADP + H+  (cytosol)
   Genes: glxK
   Evidence: PMID 9772162

3. Glycolate dehydrogenase (NAD), EC 1.1.1.26, 1.1.1.29, 1.1.1.79
   Glyoxylate + H+ + NADH → Glycolate + NAD+  (cytosol)
   Genes: (ghrB) or (ghrA)
   Evidence: PMID 11237876

4. Glycolate dehydrogenase (NADP), EC 1.1.1.26
   Glyoxylate + H+ + NADPH → Glycolate + NADP+  (cytosol)
   Genes: (ghrA) or (ghrB)
   Evidence: PMID 11237876